Model Exported from COBRA Toolbox (emilpaulitz/PCM): MetaCyc:L-arginine biosynthesis I (via L-ornithine)
Organism: Arabidopsis thaliana
4 reactions and 7 genes.

1. CBP synthase, EC 6.3.5.5
   H2O, water + 2 Adenosine 5-triphosphate + Glutamine + Bicarbonate => 2 Adenosine 5-diphosphate + Orthophosphate + Glutamate + 2 H+, proton + Carbamoyl phosphate  (chloroplast)
   Genes: lcl_NC_048436.1_prot_XP_034688002.1_1509 and lcl_NC_048434.1_prot_XP_034683411.1_1957

2. 2-(Nomega-L-arginino)succinate arginine-lyase (fumarate-forming), EC 4.3.2.1
   N-(L-Arginino)succinate <=> L-Arginine + 2 H+, proton + Fumarate  (chloroplast)
   Genes: LOC117907189 or lcl_NC_048448.1_prot_XP_034676523.1_797

3. Carbamoyl-phosphate:L-ornithine carbamoyltransferase, EC 2.1.3.3
   L-Ornithine + Carbamoyl phosphate <=> Orthophosphate + L-Citrulline  (chloroplast)
   Genes: LOC117906598

4. L-Citrulline:L-aspartate ligase (AMP-forming), EC 6.3.4.5
   Adenosine 5-triphosphate + Aspartate + L-Citrulline => Diphosphate, Pyrophosphate + Adenosine 5-monophosphate + N-(L-Arginino)succinate  (chloroplast)
   Genes: lcl_NC_048447.1_prot_XP_034673687.1_1622 or lcl_NC_048447.1_prot_XP_034673688.1_1623

Genes: LOC117907189, lcl_NC_048448.1_prot_XP_034676523.1_797, LOC117906598, lcl_NC_048447.1_prot_XP_034673687.1_1622, lcl_NC_048447.1_prot_XP_034673688.1_1623, lcl_NC_048436.1_prot_XP_034688002.1_1509, lcl_NC_048434.1_prot_XP_034683411.1_1957